folate polyglutamylation in an organism or community that the file does not name
Subsystem of filtered-Reactions.tbl (DriesClose/Validation-PaRMMoSaHN), a genome-scale metabolic model of an organism or community that the file does not name. It holds 6 reactions and 4 genes.

reaction | equation | compartment | EC | gene rule | PMID
10-Formyltetrahydrofolate:L-glutamate ligase (ADP-forming) | ATP + L-Glutamate + 10-Formyltetrahydrofolate → H+ + ADP + Phosphate + 10-Formyl-THF-L-glutamate | cytosol | 6.3.2.12 | OCPOBL_24430 or OCPOBL_25700 | -
10-Formyltetrahydrofolyl L-glutamate:L-glutamate gamma-ligase (ADP-forming) | ATP + L-Glutamate + 10-Formyl-THF-L-glutamate → H+ + ADP + Phosphate + 10-Formyl-THF-polyglutamate | cytosol | 6.3.2.17 | OCPOBL_24430 or OCPOBL_25700 | -
7,8-dihydropteroate:L-glutamate ligase (ADP-forming) | ATP + L-Glutamate + Dihydropteroate → H+ + ADP + Phosphate + Dihydrofolate | cytosol | 6.3.2.12 | OCPOBL_24430 or OCPOBL_25700 | -
Tetrahydrofolate:L-glutamate gamma-ligase (ADP-forming) | ATP + L-Glutamate + Tetrahydrofolate → H+ + ADP + Phosphate + THF-L-glutamate | cytosol | 6.3.2.17 | OCPOBL_24430 or OCPOBL_25700 | -
5,10-Methylenetetrahydrofolate:glycine hydroxymethyltransferase | H2O + Glycine + 5-10-Methylenetetrahydrofolate ⇌ L-Serine + Tetrahydrofolate | cytosol | 2.1.2.1 | OCPOBL_23760 or OCPOBL_26930 | -
5,10-methylenetetrahydromethanopterin:glycine hydroxymethyltransferase | L-Serine + H4MPT → H2O + Glycine + 5,10-Methylenetetrahydromethanopterin | cytosol | 2.1.2.1 | OCPOBL_23760 or OCPOBL_26930 | -